KBase model GCF_001583415.1: Vitamin B6 metabolism
Organism: Mycolicibacterium phlei
6 reactions and 7 genes.
The model file names no subsystems; reactions are grouped by the subsystem or pathway that their identifiers have in BiGG, VMH, KEGG or MetaCyc, so a group may be only a fragment of its pathway.

reaction | equation | compartment | EC | gene rule | PMID
rxn01331_c0: D-erythrose 4-phosphate:NAD+ oxidoreductase | H2O + NAD + D-Erythrose4-phosphate => NADH + 2 H+ + 4-Phosphoerythronate | cytosol | 1.2.1.72 | MPHLCCUG_RS14240 | -
rxn00208_c0: Pyridoxamine-5'-phosphate:oxygen oxidoreductase (deaminating) | H2O + O2 + Pyridoxamine phosphate => NH3 + Pyridoxal phosphate + H2O2 | cytosol | 1.4.3.5 | MPHLCCUG_RS21960 and MPHLCCUG_RS03970 | -
rxn03446_c0: O-Phospho-4-hydroxy-L-threonine phospho-lyase (adding water) | H2O + 4-(Phosphonooxy)-threonine => Phosphate + 4-Hydroxy-L-threonine | cytosol | 4.2.3.1 | MPHLCCUG_RS19240 | -
rxn05144_c0: Pyridoxal 5-phosphate synthase | L-Glutamine + Glyceraldehyde3-phosphate + D-Ribulose5-phosphate => 3 H2O + Phosphate + Pyridoxal phosphate + L-Glutamate + H+ | cytosol | - | MPHLCCUG_RS14870 or MPHLCCUG_RS14880 | -
rxn03445_c0: O-Phospho-4-hydroxy-L-threonine:2-oxoglutarate aminotransferase | 2-Oxoglutarate + 4-(Phosphonooxy)-threonine <=> L-Glutamate + 2-Oxo-3-hydroxy-4-phosphobutanoate | cytosol | 2.6.1.52 | MPHLCCUG_RS03930 | -
rxn00209_c0: Pyridoxine 5-phosphate:oxygen oxidoreductase (deaminating) | O2 + Pyridoxine phosphate => Pyridoxal phosphate + H2O2 | cytosol | 1.4.3.5 | MPHLCCUG_RS21960 and MPHLCCUG_RS03970 | -